KBase model GCF_000230555.1, a genome-scale metabolic model of Pelagibacterium halotolerans B2: subsystems with one or two reactions
The model file names no subsystems; reactions are grouped by the subsystem or pathway that their identifiers have in BiGG, VMH, KEGG or MetaCyc, so a group may be only a fragment of its pathway.

1. Sulfate adenyltransferase
   H2O + ATP + GTP + Sulfate ⇌ Phosphate + PPi + GDP + H+ + APS  (cytosol)
   Genes: KKY_RS15170 and KKY_RS06220 and KKY_RS15160 and KKY_RS06230
2. O3-acetyl-L-serine:thiosulfate 2-amino-2-carboxyethyltransferase (reducing, L-cysteine-forming), EC 2.5.1.47, 2.5.1.49
   H2S2O3 + O-Acetyl-L-serine + trdrd → Acetate + H+ + Sulfite + L-Cysteine + trdox  (cytosol)
   Genes: KKY_RS06210
Subsystem: Cysteine Metabolism

1. sn-glycerol 3-phosphate:ubiquinone-8 oxidoreductase, EC 1.1.5.3, 1.1.99.5
   Glycerol-3-phosphate + Ubiquinone-8 → Glycerone-phosphate + Ubiquinol-8  (cytosol)
   Genes: KKY_RS04750
2. anaerobic glycerol-3-phosphate dehydrogenase, EC 1.1.5.3, 1.1.99.5
   Glycerol-3-phosphate + 2-Demethylmenaquinone 8 → Glycerone-phosphate + 2-Demethylmenaquinol 8  (cytosol)
   Genes: KKY_RS04750
Subsystem: glycerol-3-phosphate to cytochrome bo oxidase electron transfer

1. Lactose galactohydrolase, EC 3.2.1.108, 3.2.1.23
   H2O + LACT ⇌ D-Glucose + Galactose  (cytosol)
   Genes: KKY_RS07615
2. Tricarballylate oxidase
   Ubiquinone-8 + tricarballylate ⇌ cis-Aconitate + Ubiquinol-8  (cytosol)
   Genes: KKY_RS06590 and KKY_RS06585
Subsystem: Alternate Carbon Metabolism

1. diphosphate phosphohydrolase, EC 3.6.1.1
   H2O + PPi → 2 Phosphate + H+  (cytosol)
   Genes: KKY_RS15835
Subsystem: (aminomethyl)phosphonate degradation

1. 1-hydroxy-2-naphthoate,NADH:oxygen oxidoreductase (2-hydroxylating, decarboxylating), EC 1.14.13.1, 1.14.13.135
   NADH + O2 + 2 H+ + 1-Hydroxy-2-naphthoate → H2O + NAD + CO2 + 1,2-Naphthalenediol  (cytosol)
   Genes: KKY_RS08645 and KKY_RS18460 and KKY_RS05885
Subsystem: Polycyclic aromatic hydrocarbon degradation

1. dihydroorotic acid (menaquinone-8), EC 1.3.3.1
   S-Dihydroorotate + Menaquinone 8 → Orotate + Menaquinol 8  (cytosol)
   Genes: KKY_RS01785
Subsystem: Purine and Pyrimidine Biosynthesis

1. D-Fructose-1,6-bisphosphate 1-phosphohydrolase, EC 3.1.3.11
   H2O + D-fructose-1,6-bisphosphate → Phosphate + D-fructose-6-phosphate  (cytosol)
   Genes: KKY_RS05585 or KKY_RS08190
2. D-fructose-1,6-bisphosphate D-glyceraldehyde-3-phosphate-lyase (glycerone-phosphate-forming), EC 4.1.2.13
   D-fructose-1,6-bisphosphate ⇌ Glycerone-phosphate + Glyceraldehyde3-phosphate  (cytosol)
   Genes: KKY_RS12040
Subsystem: Methane metabolism

1. (5-Glutamyl)-peptide:amino-acid 5-glutamyltransferase, EC 2.3.2.2
   L-Glutamate + L-3-Cyanoalanine ⇌ H2O + gamma-Glutamyl-beta-cyanoalanine  (cytosol)
   Genes: KKY_RS11560 and KKY_RS18340 and KKY_RS04495
Subsystem: Cyanoamino acid metabolism

1. Precorrin 3A + Oxygen <=> Precorrin 3B
   0.5 O2 + H+ + Precorrin 3A ⇌ Precorrin 3B  (cytosol)
   Genes: KKY_RS04470
Subsystem: Vitamin B12 metabolism

1. acyl-CoA:sn-glycerol-3-phosphate 1-O-acyltransferase, EC 2.3.1.15
   Glycerol-3-phosphate + strcoa → CoA + 1-octadecanoyl-sn-glycerol 3-phosphate  (cytosol)
   Genes: KKY_RS05450 and KKY_RS07765
Subsystem: superpathway of phospholipid biosynthesis I (bacteria)

1. Sedoheptulose 1,7-bisphosphate D-glyceraldehyde-3-phosphate-lyase, EC 4.1.2.-, 4.1.2.13
   Sedoheptulose 1,7-bisphosphate ⇌ Glycerone-phosphate + D-Erythrose4-phosphate  (cytosol)
   Genes: KKY_RS12040
2. D-Fructose 6-phosphate:D-glyceraldehyde-3-phosphate glycolaldehyde transferase, EC 2.2.1.1
   D-fructose-6-phosphate + Glyceraldehyde3-phosphate ⇌ D-Xylulose5-phosphate + D-Erythrose4-phosphate  (cytosol)
   Genes: KKY_RS12010
Subsystem: Carbon fixation in photosynthetic organisms

1. Undecaprenyl-diphospho-N-acetylmuramoyl-(N-acetylglucosamine)-, EC 6.3.1.2
   ATP + NH3 + Undecaprenyl-diphospho-N-acetylmuramoyl-(N-acetylglucosamine)-L-alanyl-D-glutamyl-L-lysyl-D-alanyl-D-alanine → ADP + Phosphate + H+ + Undecaprenyl-diphospho-N-acetylmuramoyl-(N-acetylglucosamine)-L-alanyl-D-glutaminyl-L-lysyl-D-alanyl-D-alanine  (cytosol)
   Genes: KKY_RS07335 and KKY_RS05185
Subsystem: Peptidoglycan Metabolism

1. D-Gluconate:NADP+ 5-oxidoreductase, EC 1.1.1.69
   NADP + GLCN ⇌ NADPH + H+ + 5-Dehydrogluconate  (cytosol)
   Genes: KKY_RS12560
Subsystem: L-idonate degradation

1. Superoxide:superoxide oxidoreductase, EC 1.15.1.1
   2 H+ + 2 O2- → O2 + H2O2  (cytosol)
   Genes: KKY_RS02945
Subsystem: superoxide radicals degradation

1. GTP 7,8-8,9-dihydrolase, EC 3.5.4.16
   H2O + GTP → Formate + H+ + 7,8-Dihydroneopterin 3'-triphosphate  (cytosol)
   Genes: KKY_RS08530
2. 1,4-dihydroxy-2-naphthoate octaprenyltransferase, EC 2.5.1.74
   1-4-Dihydroxy-2-naphthoate + Farnesylfarnesylgeraniol → CO2 + PPi + 2-Demethylmenaquinol 8  (cytosol)
Subsystem: superpathway of chorismate metabolism

1. Choline sulfate sulfohydrolase, EC 3.1.6.6
   H2O + Choline sulfate → Sulfate + H+ + Choline  (cytosol)
   Genes: KKY_RS15025 and KKY_RS06045 and KKY_RS06035 and KKY_RS05940 and KKY_RS06040 and KKY_RS05975
Subsystem: choline-O-sulfate degradation

1. fumarate reductase, EC 1.3.99.1
   Fumarate + Menaquinol 8 ⇌ Succinate + Menaquinone 8  (cytosol)
   Genes: KKY_RS15590 or KKY_RS15600 or (KKY_RS15585 and KKY_RS15590)
2. fumarate reductase, EC 1.3.99.1
   Fumarate + 2-Demethylmenaquinol 8 ⇌ Succinate + 2-Demethylmenaquinone 8  (cytosol)
   Genes: KKY_RS15590 or KKY_RS15600 or (KKY_RS15585 and KKY_RS15590)
Subsystem: Citric Acid Cycle

1. salicylate,NADH:oxygen oxidoreductase (1-hydroxylating, decarboxylating), EC 1.14.13.1
   NADH + O2 + 2 H+ + SALC → H2O + NAD + CO2 + Catechol  (cytosol)
   Genes: KKY_RS18460 and KKY_RS08645 and KKY_RS05885
Subsystem: Dioxin degradation

1. NADH dehydrogenase (ubiquinone-8 & 3.5 protons), EC 1.6.5.3
   NADH [cytosol] + 4.5 H+ [cytosol] + Ubiquinone-8 [cytosol] ⇌ NAD [cytosol] + 3.5 H+ [extracellular space] + Ubiquinol-8 [cytosol]
   Genes: KKY_RS06365 and KKY_RS06340 and KKY_RS06385 and KKY_RS06380 and KKY_RS06325 and KKY_RS06370 and KKY_RS06350 and KKY_RS06330 and KKY_RS06345 and KKY_RS06320 and KKY_RS06360 and KKY_RS06355 and KKY_RS06375 and KKY_RS06335
Subsystem: Oxidoreduction of electron transfer metabolites

1. Farnesyl diphosphate:Isopentenyl diphosphate farnesyl cistransferase, EC 2.5.1.-
   Isopentenyldiphosphate + Farnesyldiphosphate → PPi + H+ + trans,trans,cis-Geranylgeranyl diphosphate  (cytosol)
   Genes: KKY_RS06450
Subsystem: rubber biosynthesis

1. D-Amino acid dehydrogenase, EC 1.4.99.1
   H2O + FAD + H+ + D-Alanine ⇌ NH3 + Pyruvate + FADH2  (cytosol)
   Genes: KKY_RS04355 and KKY_RS03925
Subsystem: Alanine and Aspartate Metabolism

1. rxn11040, EC 1.1.1.343, 1.1.1.44
   NAD + 6-Phospho-D-gluconate ⇌ NADH + CO2 + D-Ribulose5-phosphate  (cytosol)
   Genes: KKY_RS08655
Subsystem: heterolactic fermentation

1. F(1)-ATPase, EC 3.6.3.14, 7.1.2.2
   ADP [cytosol] + Phosphate [cytosol] + 4 H+ [extracellular space] ⇌ H2O [cytosol] + ATP [cytosol] + 3 H+ [cytosol]
   Genes: KKY_RS15495 and KKY_RS15500 and KKY_RS15490 and KKY_RS15485
Subsystem: ATP biosynthesis

1. S-adenosyl-L-methionine:uroporphyrinogen-III C-methyltransferase, EC 2.1.1.107
   S-Adenosyl-L-methionine + UroporphyrinogenIII ⇌ S-Adenosyl-homocysteine + H+ + Precorrin 1  (cytosol)
   Genes: KKY_RS19250 and KKY_RS11310 and KKY_RS09205
2. S-adenosyl-L-methionine:precorrin-1 C-methyltransferase, EC 2.1.1.107
   S-Adenosyl-L-methionine + Precorrin 1 ⇌ S-Adenosyl-homocysteine + Precorrin 2  (cytosol)
   Genes: KKY_RS19250 and KKY_RS11310 and KKY_RS09205
Subsystem: adenosylcobalamin biosynthesis II (aerobic)

1. alanine racemase, EC 5.1.1.1
   L-Alanine ⇌ D-Alanine  (cytosol)
   Genes: KKY_RS04840
2. D-AlanineD-Alanine ligase (ADP-forming), EC 6.3.2.4
   ATP + 2 D-Alanine → ADP + Phosphate + H+ + Ala-Ala  (cytosol)
Subsystem: D-Alanine metabolism

1. Acetoacetate:CoA ligase (AMP-forming), EC 6.2.1.16
   ATP + CoA + Acetoacetate → PPi + AMP + H+ + Acetoacetyl-CoA  (cytosol)
   Genes: KKY_RS11260 or (KKY_RS00745 and KKY_RS12295 and KKY_RS13035)
Subsystem: Butanoate metabolism

1. D-lactate dehydrogenase, EC 1.1.-.-, 1.1.2.4, 1.1.5.-
   D-Lactate + Ubiquinone-8 → Pyruvate + Ubiquinol-8  (cytosol)
   Genes: KKY_RS01200
Subsystem: superpathway of methylglyoxal degradation

1. dihydronicotinamide adenine dinucleotide-coenzyme Q reductase, EC 1.6.5.2, 1.6.5.3, 1.6.5.9
   NADH + H+ + Ubiquinone-8 → NAD + Ubiquinol-8  (cytosol)
   Genes: KKY_RS02885
2. fumarate reductase complex (i.e. FRD, involved in anaerobic respiration, repressed in aerobic respiration), EC 1.3.5.1, 1.3.99.1
   Succinate + Ubiquinone-8 ⇌ Fumarate + Ubiquinol-8  (cytosol)
   Genes: KKY_RS15590 or KKY_RS15600 or (KKY_RS15585 and KKY_RS15590)
Subsystem: aerobic respiration I (cytochrome c)

1. acyl-coenzyme A ligase, EC 6.2.1.3
   ATP + CoA + ocdca → PPi + AMP + H+ + strcoa  (cytosol)
   Genes: KKY_RS00745 and KKY_RS12295 and KKY_RS13035
2. acyl-coenzyme A ligase, EC 6.2.1.3
   ATP + CoA + Myristic acid → PPi + AMP + H+ + Myristoyl-CoA  (cytosol)
   Genes: KKY_RS00745 and KKY_RS12295 and KKY_RS13035
Subsystem: long-chain fatty acid activation

1. (S)-3-hydroxy-3-methylglutaryl-CoA acetoacetate-lyase (acetyl-CoA-forming), EC 4.1.3.4
   HMG-CoA ⇌ Acetyl-CoA + Acetoacetate  (cytosol)
   Genes: KKY_RS05240
Subsystem: Synthesis and degradation of ketone bodies

1. 3-Hydroxy-2-methylpropanoate:NAD+ oxidoreductase, EC 1.1.1.31
   NAD + 3-Hydroxyisobutyrate ⇌ NADH + H+ + 3-Oxo-2-methylpropanoate  (cytosol)
   Genes: KKY_RS12285 and KKY_RS11295
2. 3-isopropylmalate dehydrogenase
   NAD + 2-Isopropylmalate → NADH + CO2 + 4MOP  (cytosol)
Subsystem: Valine, leucine, and isoleucine metabolism

1. Succinate:(acceptor) oxidoreductase, EC 1.3.99.1
   Fumarate + FADH2 → FAD + Succinate + H+  (cytosol)
   Genes: KKY_RS15600 or (KKY_RS15585 and KKY_RS15590)
Subsystem: Carbon fixation pathways in prokaryotes

1. 2-Oxoglutarate dehydrogenase complex, EC 1.2.1.M9, 1.2.4.2, 1.8.1.4
   NAD + CoA + 2-Oxoglutarate ⇌ NADH + CO2 + Succinyl-CoA  (cytosol)
   Genes: KKY_RS15545 or KKY_RS15530 or KKY_RS15540
Subsystem: superpathway of cytosolic glycolysis (plants), pyruvate dehydrogenase and TCA cycle

1. potassium transport out via proton antiport, EC 2.A.37.-.-
   H+ [extracellular space] + K+ [cytosol] ⇌ H+ [cytosol] + K+ [extracellular space]
   Genes: (KKY_RS03090 and KKY_RS01565 and KKY_RS06755) or KKY_RS06750
Subsystem: Channel-type facilitator

1. UDPglucose:D-glucose-6-phosphate 1-alpha-D-glucosyltransferase, EC 2.4.1.15
   UDP-glucose + D-glucose-6-phosphate ⇌ UDP + Trehalose 6-phosphate  (cytosol)
   Genes: KKY_RS10780
Subsystem: trehalose biosynthesis I

1. rxn03931, EC 3.7.1.-
   H2O + DKDI → H+ + DKH  (cytosol)
   Genes: KKY_RS01315
Subsystem: Inositol Metabolism

1. adenylate kinase (Inorganic triphosphate)
   AMP + Triphosphate ⇌ ADP + PPi  (cytosol)
   Genes: KKY_RS07995
Subsystem: Nucleotide Metabolism

1. 4-Nitrophenyl phosphate phosphohydrolase, EC 3.1.3.1, 3.1.3.2, 3.1.3.41
   H2O + 4-Nitrophenyl phosphate → Phosphate + PNP  (cytosol)
   Genes: KKY_RS19550 and KKY_RS03310 and KKY_RS09545 and KKY_RS19665
Subsystem: Aminobenzoate degradation

1. (S)-dihydroorotate:quinone oxidoreductase, EC 1.3.3.1, 1.3.5.2
   S-Dihydroorotate + Ubiquinone-8 → Orotate + Ubiquinol-8  (cytosol)
   Genes: KKY_RS01785
Subsystem: superpathway of histidine, purine, and pyrimidine biosynthesis

1. Potassium uptake, EC 1.A.1.-.-
   K+ [extracellular space] ⇌ K+ [cytosol]
   Genes: KKY_RS17125
Subsystem: Transport, Outer Membrane Porin

1. D-glucose-6-phosphate:NADP+ 1-oxidoreductase, EC 1.1.1.363, 1.1.1.49
   NADP + D-glucose-6-phosphate ⇌ NADPH + H+ + 6-phospho-D-glucono-1-5-lactone  (cytosol)
   Genes: KKY_RS00015
Subsystem: pentose phosphate pathway (oxidative branch) I

1. fatty-acid--CoA ligase (octadecenoate)
   ATP + CoA + octadecenoate → PPi + AMP + Octadecenoyl-CoA  (cytosol)
   Genes: KKY_RS00745 and KKY_RS12295 and KKY_RS13035
Subsystem: Fatty acid activation

1. heptosyltransferase I (LPS core synthesis), EC 2.4.-.-
   3 H+ + kdo2-lipid a + ADP-L-glycero-D-manno-heptose → ADP + heptosyl-kdo2-lipidA  (cytosol)
2. heptosyltransferase II (LPS core synthesis), EC 2.-.-.-
   ADP-L-glycero-D-manno-heptose + heptosyl-kdo2-lipidA → ADP + heptosyl-heptosyl-kdo2-lipidA  (cytosol)
Subsystem: Lipid A-core biosynthesis (E. coli K-12)

1. L-Aspartate-4-semialdehyde hydro-lyase (adding pyruvate and cyclizing), EC 4.2.1.52
   Pyruvate + L-Aspartate4-semialdehyde → 2 H2O + H+ + Dihydrodipicolinate  (cytosol)
Subsystem: L-lysine biosynthesis I

1. diaminopimelate dehydrogenase
   NADPH + NH3 + 2 H+ + tetrahydrodipicolinate → NADP + meso-2,6-Diaminopimelate  (cytosol)
Subsystem: Threonine and Lysine Metabolism

1. calcium transport in/out via proton antiporter, EC 2.A.19.-.-
   Ca2+ [extracellular space] + H+ [cytosol] → Ca2+ [cytosol] + H+ [extracellular space]
Subsystem: Transport, extracellular

1. b-ketoacyl synthetase (n-C14:0)
   12 NADPH + Acetyl-CoA + 17 H+ + 6 Malonyl-CoA → 5 H2O + 12 NADP + 7 CoA + 6 CO2 + Myristic acid  (cytosol)
Subsystem: Lipids

1. D-arabinose aldose-ketose-isomerase, EC 5.3.1.3
   D-Ribulose → D-Arabinose  (cytosol)
Subsystem: D-arabinose degradation II

1. Fatty acid biosynthesis (n-C18:0)
   16 NADPH + 15 H+ + Acetoacetyl-ACP + 7 Malonyl-acyl-carrierprotein- → 8 H2O + 16 NADP + 7 CO2 + 7 ACP + Octadecanoyl-ACP  (cytosol)
Subsystem: Fatty acid synthesis

1. trans-hexaprenyltranstransferase, EC 2.5.1.-, 2.5.1.30
   Isopentenyldiphosphate + all-trans-Hexaprenyl diphosphate → PPi + H+ + all-trans-Heptaprenyl diphosphate  (cytosol)
Subsystem: Teichoic acid biosynthesis